One subsystem of Path2Models BMID000000141116, a genome-scale metabolic model of Thermotoga neapolitana (strain ATCC 49049 / DSM 4359 / NS-E): 18 reactions and 23 genes.
The model assigns no subsystems; reactions are grouped by the KEGG pathway of their KEGG reaction, so a group may be only a fragment of its pathway. Arrows are two-way because the pipeline did not curate directions.

- ATP + L-aspartate(1-) <-> 4-phosphonato-L-aspartic acid(2-) + ADP in the intracellular. ATP:L-aspartate 4-phosphotransferase (EC 2.7.2.4), encoded by CTN_0121 or CTN_0975 or MetaCyc_GJFG_122_MONOMER or MetaCyc_GJFG_1007_MONOMER.
- H(+) + 4-phosphonato-L-aspartic acid(2-) + NADPH <-> L-aspartate 4-semialdehyde + NADP(+) + phosphate in the intracellular. L-Aspartate-4-semialdehyde:NADP+ oxidoreductase (phosphorylating) (EC 1.2.1.11), encoded by CTN_0970 or MetaCyc_GJFG_1002_MONOMER.
- H(+) + NADH(2-) + L-aspartate 4-semialdehyde <-> L-homoserine zwitterion + NAD(+) in the intracellular. L-Homoserine:NAD+ oxidoreductase (EC 1.1.1.3), encoded by CTN_0121.
- H(+) + L-aspartate 4-semialdehyde + NADPH <-> L-homoserine zwitterion + NADP(+) in the intracellular. L-homoserine:NADP+ oxidoreductase (EC 1.1.1.3), encoded by CTN_0121 or MetaCyc_GJFG_122_MONOMER.
- H(+) + NADPH + (S)-2,3-dihydrodipicolinate <-> (S)-2,3,4,5-tetrahydrodipicolinate(2-) + NADP(+) in the intracellular. 2,3,4,5-Tetrahydrodipicolinate:NADP+ oxidoreductase (EC 1.3.1.26), encoded by CTN_0973.
- H(+) + NADH(2-) + (S)-2,3-dihydrodipicolinate <-> (S)-2,3,4,5-tetrahydrodipicolinate(2-) + NAD(+) in the intracellular. 2,3,4,5-Tetrahydrodipicolinate:NAD+ oxidoreductase (EC 1.3.1.26), encoded by CTN_0973.
- H2O + acetyl-CoA(4-) + (S)-2,3,4,5-tetrahydrodipicolinate(2-) <-> CoA + (S)-2-acetamido-6-oxopimelate(2-) in the intracellular. Acetyl-CoA:L-2,3,4,5-tetrahydrodipicolinate N2-acetyltransferase (EC 2.3.1.89), encoded by CTN_0974.
- H(+) + H2O + (S)-2,3,4,5-tetrahydrodipicolinate(2-) <-> (S)-2-amino-6-oxopimelate in the intracellular. R04336 (EC 3.5.99.-), no gene assigned.
- pyruvate + L-aspartate 4-semialdehyde <-> H(+) + H2O + (4S)-4-hydroxy-2,3,4,5-tetrahydro-(2S)-dipicolinate in the intracellular. L-aspartate-4-semialdehyde hydro-lyase [adding pyruvate and cyclizing; (2S,4S)-4-hydroxy-2,3,4,5-tetrahydrodipicolinate-forming] (EC 4.3.3.-, 4.3.3.7), encoded by CTN_0972 or MetaCyc_GJFG_1004_MONOMER.
- H(+) + UDP-N-acetylmuramoyl-L-alanyl-D-glutamyl-6-carboxy-L-lysyl-D-alanyl-D-alanine + ADP + phosphate <-> UDP-N-acetylmuramoyl-L-alanyl-D-gamma-glutamyl-meso-2,6-diaminoheptanedioate(4-) + ATP + D-alanyl-D-alanine in the intracellular. UDP-N-acetylmuramoyl-L-alanyl-D-glutamyl-meso-2,6-diaminoheptanedioate:D-alanyl-D-alanine ligase(ADP-forming) (EC 6.3.2.10, 6.3.2.15), encoded by CTN_0450 or MetaCyc_GJFG_462_MONOMER.
- H(+) + UDP-N-acetylmuramoyl-L-alanyl-D-gamma-glutamyl-meso-2,6-diaminoheptanedioate(4-) + ADP + phosphate <-> ATP + meso-2,6-diaminopimelic acid dizwitterion + UDP-N-acetylmuramoyl-L-alanyl-D-glutamate(4-) in the intracellular. UDP-N-acetylmuramoyl-L-alanyl-D-glutamate:(L)-meso-2,6-diaminoheptanedioate gamma-ligase (ADP-forming) (EC 6.3.2.13), encoded by CTN_0449 or MetaCyc_GJFG_461_MONOMER.
- (2S,6S)-2,6-diaminopimelic acid dizwitterion <-> meso-2,6-diaminopimelic acid dizwitterion in the intracellular. LL-2,6-Diaminoheptanedioate 2-epimerase (EC 5.1.1.7), encoded by CTN_0971 or MetaCyc_GJFG_1003_MONOMER.
- H(+) + meso-2,6-diaminopimelic acid dizwitterion <-> CO(2) + L-lysinium(1+) in the intracellular. meso-2,6-diaminoheptanedioate carboxy-lyase (L-lysine-forming) (EC 4.1.1.20), encoded by CTN_0976 or MetaCyc_GJFG_1008_MONOMER.
- L-2-succinylamino-6-oxoheptanedioate(3-) + L-glutamate <-> N-(3-carboxylatopropionyl)-LL-2,6-diaminopimelate(2-) + 2-oxoglutarate in the intracellular. N-Succinyl-L-2,6-diaminoheptanedioate:2-oxoglutarate amino-transferase (EC 2.6.1.17), encoded by CTN_1179.
- succinate(2-) + (2S,6S)-2,6-diaminopimelic acid dizwitterion <-> N-(3-carboxylatopropionyl)-LL-2,6-diaminopimelate(2-) + H2O in the intracellular. N-Succinyl-LL-2,6-diaminoheptanedioate amidohydrolase (EC 3.5.1.18), encoded by CTN_0721.
- acetate + (2S,6S)-2,6-diaminopimelic acid dizwitterion <-> N-acetyl-LL-2,6-diaminopimelate(1-) + H2O in the intracellular. N6-Acetyl-LL-2,6-diaminoheptanedioate amidohydrolase (EC 3.5.1.47), encoded by CTN_0977.
- H2O + but-1-ene-1,2,4-tricarboxylate <-> (1R,2S)-homoisocitrate in the intracellular. Homoisocitrate hydro-lyase (EC 4.2.1.114, 4.2.1.36), encoded by CTN_0391 or CTN_0393.
- H2O + but-1-ene-1,2,4-tricarboxylate <-> (2R)-homocitrate in the intracellular. 2-Hydroxybutane-1,2,4-tricarboxylate hydro-lyase (EC 4.2.1.114, 4.2.1.36, 4.2.1.79), encoded by CTN_0391 or CTN_0393.

Subsystem: Lysine biosynthesis